# Ascorbate and aldarate metabolism - Enterobacter hormaechei subsp. hoffmannii ECR091
KEGG pathway eclc00053
Organism: Enterobacter hormaechei subsp. hoffmannii ECR091 (Prokaryotes > Bacteria > Enterobacteria > Enterobacter)
The steps and any description are KEGG's general ones. This genome's genes are matched to them by orthology.
Class: Metabolism > Carbohydrate metabolism

## Ascorbate degradation, ascorbate => D-xylulose-5P (module M00550, complete in this genome)
(1) Ascorbate => L-Ascorbate 6-phosphate. Protein N(pi)-phospho-L-histidine + Ascorbate <=> Protein histidine + L-Ascorbate 6-phosphate (R07671, EC 2.7.1.194). Catalysed by ascorbate PTS system EIIA or EIIAB component: ECR091_02350, ECR091_15055; ascorbate PTS system EIIB component: ECR091_02345, ECR091_15050; ascorbate PTS system EIIC component: ECR091_02340, ECR091_15045.
(2) L-Ascorbate 6-phosphate => 3-Dehydro-L-gulonate 6-phosphate. L-Ascorbate 6-phosphate + H2O <=> 3-Dehydro-L-gulonate 6-phosphate (R07677, EC 3.1.1.-). Catalysed by L-ascorbate 6-phosphate lactonase: ECR091_02335.
(3) 3-Dehydro-L-gulonate 6-phosphate => L-Xylulose 5-phosphate. 3-Dehydro-L-gulonate 6-phosphate + H+ <=> L-Xylulose 5-phosphate + CO2 (R07125, EC 4.1.1.85). Catalysed by 3-dehydro-L-gulonate-6-phosphate decarboxylase: ulaD (ECR091_02355), sgbH (ECR091_21150).
(4) L-Xylulose 5-phosphate => L-Ribulose 5-phosphate. L-Ribulose 5-phosphate <=> L-Xylulose 5-phosphate (R03244, EC 5.1.3.22). Catalysed by L-ribulose-5-phosphate 3-epimerase: ECR091_02360, ECR091_21155.
(5) L-Ribulose 5-phosphate <=> D-Xylulose 5-phosphate (R05850, EC 5.1.3.4). Catalysed by L-ribulose-5-phosphate 4-epimerase: araD (ECR091_02365), araD (ECR091_03500), araD (ECR091_21160).

## UDP-GlcA/GalA biosynthesis, UDP-Glc => UDP-GlcA => UDP-GalA (module M00999, complete in this genome)
(1) UDP-glucose => UDP-glucuronate. UDP-glucose + H2O + 2 NAD+ <=> UDP-glucuronate + 2 NADH + 2 H+ (R00286, EC 1.1.1.22). Catalysed by UDPglucose 6-dehydrogenase: ECR091_13950.
(2) UDP-glucuronate <=> UDP-D-galacturonate (R01385, EC 5.1.3.6). Catalysed by UDP-glucuronate 4-epimerase: ECR091_13945.

## Further reactions
D-Glucarate <=> 5-Dehydro-4-deoxy-D-glucarate. D-Glucarate <=> 5-Dehydro-4-deoxy-D-glucarate + H2O (R02752, EC 4.2.1.40). Catalysed by glucarate dehydratase: gudD (ECR091_17085).
5-Dehydro-4-deoxy-D-glucarate <=> 2-Hydroxy-3-oxopropanoate + Pyruvate. 5-Dehydro-4-deoxy-D-glucarate <=> Pyruvate + 2-Hydroxy-3-oxopropanoate (R02754, EC 4.1.2.20). Catalysed by 2-dehydro-3-deoxyglucarate aldolase: ECR091_19085.
2-Hydroxy-3-oxopropanoate + Pyruvate <=> 2-Dehydro-3-deoxy-D-glucarate (R03277, EC 4.1.2.20). Catalysed by 2-dehydro-3-deoxyglucarate aldolase: ECR091_19085.
D-Glucarate <=> 2-Dehydro-3-deoxy-D-glucarate. D-Glucarate <=> 2-Dehydro-3-deoxy-D-glucarate + H2O (R08056, EC 4.2.1.40). Catalysed by glucarate dehydratase: gudD.
3-Dehydro-L-gulonate <=> (4R,5S)-4,5,6-Trihydroxy-2,3-dioxohexanoate. 3-Dehydro-L-gulonate + NAD+ <=> (4R,5S)-4,5,6-Trihydroxy-2,3-dioxohexanoate + NADH + H+ (R02637, EC 1.1.1.130). Catalysed by 3-dehydro-L-gulonate 2-dehydrogenase: ECR091_21125.
3-Dehydro-L-gulonate <=> (4R,5S)-4,5,6-Trihydroxy-2,3-dioxohexanoate. 3-Dehydro-L-gulonate + NADP+ <=> (4R,5S)-4,5,6-Trihydroxy-2,3-dioxohexanoate + NADPH + H+ (R02639, EC 1.1.1.130). Catalysed by 3-dehydro-L-gulonate 2-dehydrogenase: ECR091_21125.
D-Galactarate <=> 5-Dehydro-4-deoxy-D-glucarate. D-Galactarate <=> 5-Dehydro-4-deoxy-D-glucarate + H2O (R05608, EC 4.2.1.42). Catalysed by galactarate dehydratase: garD (ECR091_19090).
3-Dehydro-L-gulonate => 3-Dehydro-L-gulonate 6-phosphate. 3-Dehydro-L-gulonate + ATP <=> 3-Dehydro-L-gulonate 6-phosphate + ADP (R07127, EC 2.7.1.53). Catalysed by L-xylulokinase: ECR091_21145.

## Modules complete in this genome
Ascorbate degradation, ascorbate => D-xylulose-5P (M00550)
UDP-GlcA/GalA biosynthesis, UDP-Glc => UDP-GlcA => UDP-GalA (M00999)
